One subsystem of 1338035.3 (emmamglass/PATHGENN), a genome-scale metabolic model of Campylobacter jejuni 32488: 20 reactions and 2 genes.
The model file names no subsystems; reactions are grouped by the subsystem or pathway that their identifiers have in BiGG, VMH, KEGG or MetaCyc, so a group may be only a fragment of its pathway.
The model names genes by KEGG entries, such as plf:PANA5342_3314. These are probably homologs, not this organism's own genes.

1. Trichloroethanol:NAD+ oxidoreductase, EC 1.1.1.1
   Chloral hydrate + NADH + H+ <-> Trichloroethanol + H2O + NAD  (cytosol)
   Genes: plf:PANA5342_3314

2. glutathione-S-transferase, EC 2.5.1.18
   2,3-Epoxyaflatoxin B1 + GSH <-> Aflatoxin B1exo-8,9-epoxide-GSH  (cytosol)
   Genes: scu:SCE1572_32740

3. 1,1-Dichloroethylene-Epoxide:Glutathione S-(Chloroepoxyethyl)Transferase [2-(S-Glutathionyl)Acetyl-Chloride-Forming], EC 2.5.1.18
   2,2-Dichlorooxirane + GSH <-> 2-(S-Glutathionyl)acetyl chloride + Cl- + H+  (cytosol)
   Genes: scu:SCE1572_32740

4. Trichloroethene:Glutathione S-(1,2-Dichlorovinyl)Transferase, EC 2.5.1.18
   TCE + GSH <-> DCVG + H+ + Cl-  (cytosol)
   Genes: scu:SCE1572_32740

5. 2-(S-Glutathionyl)Acetyl-Chloride:Glutathione 2-(S-Glutathionyl)Acetyltransferase, EC 2.5.1.18
   GSH + 2-(S-Glutathionyl)acetyl chloride <-> 2-(S-Glutathionyl)acetyl glutathione + H+ + Cl-  (cytosol)
   Genes: scu:SCE1572_32740

6. Chloroacetyl-Chloride:Glutathione S-Chloroacetyltransferase, EC 2.5.1.18
   Chloroacetyl chloride + GSH <-> S-(2-Chloroacetyl)glutathione + H+ + Cl-  (cytosol)
   Genes: scu:SCE1572_32740

7. 1-Nitro-5-Hydroxy-6-Glutathionyl-5,6-Dihydronaphthalene Glutathione-Lyase (Epoxide-Forming), EC 2.5.1.18
   1-Nitronaphthalene-5,6-oxide + GSH <-> 1-Nitro-5-hydroxy-6-glutathionyl-5,6-dihydronaphthalene  (cytosol)
   Genes: scu:SCE1572_32740

8. 1-Nitro-7-Hydroxy-8-Glutathionyl-7,8-Dihydronaphthalene Glutathione-Lyase (Epoxide-Forming), EC 2.5.1.18
   1-Nitronaphthalene-7,8-oxide + GSH <-> 1-Nitro-7-hydroxy-8-glutathionyl-7,8-dihydronaphthalene  (cytosol)
   Genes: scu:SCE1572_32740

9. 2,3-Dihydro-2-S-Glutathionyl-3-Hydroxy Bromobenzene Glutathione-Lyase (Epoxide-Forming), EC 2.5.1.18
   Bromobenzene-2,3-oxide + GSH <-> 2,3-Dihydro-2-S-glutathionyl-3-hydroxy bromobenzene  (cytosol)
   Genes: scu:SCE1572_32740

10. 7,8-dihydro-7-hydroxy-8-S-glutathionyl-benzo[a]pyrene hydrolase, EC 2.5.1.18
   Benzo[a]pyrene-cis-7,8-dihydrodiol + GSH <-> 7,8-Dihydro-7-hydroxy-8-S-glutathionyl-benzo[a]pyrene + H2O  (cytosol)
   Genes: scu:SCE1572_32740

11. (1S)-Hydroxy-(2S)-Glutathionyl-1,2-Dihydronaphthalene Glutathione-Lyase (Epoxide-Forming), EC 2.5.1.18
   (1S,2R)-Naphthalene epoxide + GSH <-> (1S)-Hydroxy-(2S)-glutathionyl-1,2-dihydronaphthalene  (cytosol)
   Genes: scu:SCE1572_32740

12. S-(2,2-Dichloro-1-Hydroxy)Ethyl-Glutathione 2,2-Dichloroacetaldehyde-Lyase (Glutathione-Forming), EC 2.5.1.18
   2,2-Dichloroacetaldehyde + GSH <-> S-(2,2-Dichloro-1-hydroxy)ethyl glutathione  (cytosol)
   Genes: scu:SCE1572_32740

13. 4,5-Dihydro-4-Hydroxy-5-S-Glutathionyl-Benzo[A]Pyrene Glutathione-Lyase (Epoxide-Forming), EC 2.5.1.18
   Benzo[a]pyrene-4,5-oxide + GSH <-> 4,5-Dihydro-4-hydroxy-5-S-glutathionyl-benzo[a]pyrene  (cytosol)
   Genes: scu:SCE1572_32740

14. 2-Bromoacetaldehyde:Glutathione S-(Formylmethyl)Transferase, EC 2.5.1.18
   2-Bromoacetaldehyde + GSH <-> HBr + S-(Formylmethyl)glutathione + H+  (cytosol)
   Genes: scu:SCE1572_32740

15. 1,2-Dibromoethane:Glutathione Ethylenetransferase, EC 2.5.1.18
   1,2-Dibromoethane + GSH <-> Glutathione episulfonium ion + H+ + 2 HBr  (cytosol)
   Genes: scu:SCE1572_32740

16. (1R)-Glutathionyl-(2R)-Hydroxy-1,2-Dihydronaphthalene Glutathione-Lyase (Epoxide-Forming), EC 2.5.1.18
   GSH + (1S,2R)-Naphthalene epoxide <-> (1R)-Glutathionyl-(2R)-hydroxy-1,2-dihydronaphthalene  (cytosol)
   Genes: scu:SCE1572_32740

17. 3,4-Dihydro-3-Hydroxy-4-S-Glutathionyl Bromobenzene Glutathione-Lyase (Epoxide-Forming), EC 2.5.1.18
   Bromobenzene-3,4-oxide + GSH <-> 3,4-Dihydro-3-hydroxy-4-S-glutathionyl bromobenzene  (cytosol)
   Genes: scu:SCE1572_32740

18. 1-Nitro-5-Glutathionyl-6-Hydroxy-5,6-Dihydronaphthalene Glutathione-Lyase (Epoxide-Forming), EC 2.5.1.18
   GSH + 1-Nitronaphthalene-5,6-oxide <-> 1-Nitro-5-glutathionyl-6-hydroxy-5,6-dihydronaphthalene  (cytosol)
   Genes: scu:SCE1572_32740

19. (1R)-Hydroxy-(2R)-Glutathionyl-1,2-Dihydronaphthalene Glutathione-Lyase (Epoxide-Forming), EC 2.5.1.18
   (1R,2S)-Naphthalene epoxide + GSH <-> (1R)-Hydroxy-(2R)-glutathionyl-1,2-dihydronaphthalene  (cytosol)
   Genes: scu:SCE1572_32740

20. 1-Nitro-7-Glutathionyl-8-Hydroxy-7,8-Dihydronaphthalene Glutathione-Lyase (Epoxide-Forming), EC 2.5.1.18
   GSH + 1-Nitronaphthalene-7,8-oxide <-> 1-Nitro-7-glutathionyl-8-hydroxy-7,8-dihydronaphthalene  (cytosol)
   Genes: scu:SCE1572_32740

Genes: plf:PANA5342_3314, scu:SCE1572_32740

Subsystem: Metabolism of xenobiotics by cytochrome P450